One subsystem of iRH830_sap.smbl (St659/SodalisFBAEvolution), a genome-scale metabolic model of an organism or community that the file does not name: 8 reactions.
The model file names no subsystems; reactions are grouped by the subsystem or pathway that their identifiers have in BiGG, VMH, KEGG or MetaCyc, so a group may be only a fragment of its pathway.

1. 4-hydroxy-L-threonine aldolase
   4-Hydroxy-L-threonine ⇌ Glycolaldehyde + Glycine  (cytosol)

2. Glycine hydroxymethyltransferase, reversible, EC 2.1.2.1
   L-Serine + 5,6,7,8-Tetrahydrofolate ⇌ Glycine + H2O + 5,10-Methylenetetrahydrofolate  (cytosol)

3. Glycerate kinase, EC 2.7.1.165, 2.7.1.31
   ATP C10H12N5O13P3 + (R)-Glycerate → D-Glycerate 2-phosphate + ADP C10H12N5O10P2 + H+  (cytosol)

4. Phosphoglycerate dehydrogenase, EC 1.1.1.95
   3-Phospho-D-glycerate + NAD+ → 3-Phosphohydroxypyruvate + H+ + NADH  (cytosol)

5. Phosphoserine transaminase, EC 2.6.1.52
   3-Phosphohydroxypyruvate + L-Glutamate → 2-Oxoglutarate + O-Phospho-L-serine  (cytosol)

6. Phosphoserine phosphatase (L-serine), EC 3.1.3.3
   H2O + O-Phospho-L-serine → Phosphate + L-Serine  (cytosol)

7. L-serine deaminase, EC 4.3.1.15, 4.3.1.17, 4.3.1.19
   L-Serine → Ammonium + Pyruvate  (cytosol)

8. Sarcosine oxidase, EC 1.5.3.1
   H2O + O2 + Sarcosine C3H7NO2 → Formaldehyde + Glycine + Hydrogen peroxide  (cytosol)

Subsystem: Glycine and Serine Metabolism